Pinene, camphor and geraniol degradation - Myroides sp. ZB35
KEGG pathway myz00907
Organism: Myroides sp. ZB35 (Prokaryotes > Bacteria > Bacteroidota > Myroides)
The steps and any description are KEGG's general ones. This genome's genes are matched to them by orthology.
Only part of this genome's gene assignments is listed here.
Class: Metabolism > Metabolism of terpenoids and polyketides

## Reactions
* 3-Hydroxy-3-(4-methylpent-3-en-1-yl)glutaryl-CoA => 7-Methyl-3-oxo-6-octenoyl-CoA. 3-Hydroxy-3-(4-methylpent-3-en-1-yl)glutaryl-CoA <=> 7-Methyl-3-oxo-6-octenoyl-CoA + Acetate (R08090, EC 4.1.3.4). Catalysed by hydroxymethylglutaryl-CoA lyase: BK054_17545.
* 7-Methyl-3-oxo-6-octenoyl-CoA => 5-Methylhex-4-enoyl-CoA. 7-Methyl-3-oxo-6-octenoyl-CoA + CoA <=> 5-Methylhex-4-enoyl-CoA + Acetyl-CoA (R08091, EC 2.3.1.16). Catalysed by acetyl-CoA acyltransferase: BK054_12495.
* 5-Methyl-3-oxo-4-hexenoyl-CoA => 3-Methylcrotonyl-CoA. 5-Methyl-3-oxo-4-hexenoyl-CoA + CoA <=> 3-Methylcrotonyl-CoA + Acetyl-CoA (R08095, EC 2.3.1.16). Catalysed by acetyl-CoA acyltransferase: BK054_12495.
